A KEGG organism pathway
Organism: Actinoplanes sp. N902-109 (Prokaryotes > Bacteria > Actinomycetota > Actinoplanes)
Derived from the reference map by orthology, which does not show that the pathway is active here.

## Reaction sequence 1
1) 5-Phospho-alpha-D-ribose 1-diphosphate + L-Glutamine => 5-Phosphoribosylamine. 5-Phosphoribosylamine + Diphosphate + L-Glutamate <=> L-Glutamine + 5-Phospho-alpha-D-ribose 1-diphosphate + H2O (R01072, EC 2.4.2.14). Catalysed by amidophosphoribosyltransferase: purF (L083_0138).
2) 5-Phosphoribosylamine => 5'-Phosphoribosylglycinamide. ATP + 5-Phosphoribosylamine + Glycine <=> ADP + Orthophosphate + 5'-Phosphoribosylglycinamide (R04144, EC 6.3.4.13). Catalysed by phosphoribosylamine---glycine ligase: purD (L083_0125).
3) 5'-Phosphoribosylglycinamide => 5'-Phosphoribosyl-N-formylglycinamide. 10-Formyltetrahydrofolate + 5'-Phosphoribosylglycinamide <=> Tetrahydrofolate + 5'-Phosphoribosyl-N-formylglycinamide (R04325, EC 2.1.2.2). Catalysed by phosphoribosylglycinamide formyltransferase 1: purN (L083_1050).
4) 5'-Phosphoribosyl-N-formylglycinamide => 2-(Formamido)-N1-(5'-phosphoribosyl)acetamidine. ATP + 5'-Phosphoribosyl-N-formylglycinamide + L-Glutamine + H2O <=> ADP + Orthophosphate + 2-(Formamido)-N1-(5'-phosphoribosyl)acetamidine + L-Glutamate (R04463, EC 6.3.5.3). Catalysed by phosphoribosylformylglycinamidine synthase subunit PurS: L083_0132; phosphoribosylformylglycinamidine synthase subunit PurQ / glutaminase: L083_0133; phosphoribosylformylglycinamidine synthase subunit PurL: purL (L083_0134).
5) 2-(Formamido)-N1-(5'-phosphoribosyl)acetamidine => Aminoimidazole ribotide. ATP + 2-(Formamido)-N1-(5'-phosphoribosyl)acetamidine <=> ADP + Orthophosphate + Aminoimidazole ribotide (R04208, EC 6.3.3.1). Catalysed by phosphoribosylformylglycinamidine cyclo-ligase: purM (L083_0139).
6) Aminoimidazole ribotide => 5-Carboxyamino-1-(5-phospho-D-ribosyl)imidazole. ATP + Aminoimidazole ribotide + HCO3- <=> ADP + Orthophosphate + 5-Carboxyamino-1-(5-phospho-D-ribosyl)imidazole (R07404, EC 6.3.4.18). Catalysed by 5-(carboxyamino)imidazole ribonucleotide synthase: purK (L083_1135).
7) 5-Carboxyamino-1-(5-phospho-D-ribosyl)imidazole <=> 1-(5-Phospho-D-ribosyl)-5-amino-4-imidazolecarboxylate (R07405, EC 5.4.99.18). Catalysed by 5-(carboxyamino)imidazole ribonucleotide mutase: purE (L083_1136).
8) 1-(5-Phospho-D-ribosyl)-5-amino-4-imidazolecarboxylate <=> 1-(5'-Phosphoribosyl)-5-amino-4-(N-succinocarboxamide)-imidazole. ATP + 1-(5-Phospho-D-ribosyl)-5-amino-4-imidazolecarboxylate + L-Aspartate <=> ADP + Orthophosphate + 1-(5'-Phosphoribosyl)-5-amino-4-(N-succinocarboxamide)-imidazole (R04591, EC 6.3.2.6). Catalysed by phosphoribosylaminoimidazole-succinocarboxamide synthase: purC (L083_8015).
9) 1-(5'-Phosphoribosyl)-5-amino-4-(N-succinocarboxamide)-imidazole <=> 1-(5'-Phosphoribosyl)-5-amino-4-imidazolecarboxamide. 1-(5'-Phosphoribosyl)-5-amino-4-(N-succinocarboxamide)-imidazole <=> Fumarate + 1-(5'-Phosphoribosyl)-5-amino-4-imidazolecarboxamide (R04559, EC 4.3.2.2). Catalysed by adenylosuccinate lyase: purB (L083_0129).
10) 1-(5'-Phosphoribosyl)-5-amino-4-imidazolecarboxamide => 1-(5'-Phosphoribosyl)-5-formamido-4-imidazolecarboxamide. 10-Formyltetrahydrofolate + 1-(5'-Phosphoribosyl)-5-amino-4-imidazolecarboxamide <=> Tetrahydrofolate + 1-(5'-Phosphoribosyl)-5-formamido-4-imidazolecarboxamide (R04560, EC 2.1.2.3). Catalysed by phosphoribosylaminoimidazolecarboxamide formyltransferase / IMP cyclohydrolase: purH (L083_1051).
11) 1-(5'-Phosphoribosyl)-5-formamido-4-imidazolecarboxamide <=> IMP. IMP + H2O <=> 1-(5'-Phosphoribosyl)-5-formamido-4-imidazolecarboxamide (R01127, EC 3.5.4.10). Catalysed by phosphoribosylaminoimidazolecarboxamide formyltransferase / IMP cyclohydrolase: purH.

## Reaction sequence 2
1) Xanthine => Urate. Xanthine + NAD+ + H2O <=> Urate + NADH + H+ (R02103, EC 1.17.1.4). Catalysed by xanthine dehydrogenase YagR molybdenum-binding subunit: L083_3342, L083_6598; xanthine dehydrogenase YagS FAD-binding subunit: xdhB (L083_3341), L083_6599; xanthine dehydrogenase YagT iron-sulfur-binding subunit: L083_3340, L083_6600.
2) Urate => 5-Hydroxyisourate. Urate + Oxygen + H2O <=> 5-Hydroxyisourate + Hydrogen peroxide (R02106, EC 1.7.3.3). Catalysed by urate oxidase: L083_6156.
3) 5-Hydroxyisourate => 5-Hydroxy-2-oxo-4-ureido-2,5-dihydro-1H-imidazole-5-carboxylate. 5-Hydroxyisourate + H2O <=> 5-Hydroxy-2-oxo-4-ureido-2,5-dihydro-1H-imidazole-5-carboxylate (R06601, EC 3.5.2.17). Catalysed by 5-hydroxyisourate hydrolase: L083_6157.
4) 5-Hydroxy-2-oxo-4-ureido-2,5-dihydro-1H-imidazole-5-carboxylate => (S)-Allantoin. 5-Hydroxy-2-oxo-4-ureido-2,5-dihydro-1H-imidazole-5-carboxylate <=> (S)-Allantoin + CO2 (R06604, EC 4.1.1.97). Catalysed by 2-oxo-4-hydroxy-4-carboxy-5-ureidoimidazoline decarboxylase: L083_6158.
5) (S)-Allantoin <=> Allantoate. (S)-Allantoin + H2O <=> Allantoate (R02425, EC 3.5.2.5). Catalysed by allantoinase: L083_6151.
6) Allantoate <=> Urea. Allantoate + H2O <=> (S)-Ureidoglycolate + Urea (R02422, EC 3.5.3.4). Catalysed by allantoicase: L083_6150.

## Reaction sequence 3 (genes listed for only part of it)
1) AMP => IMP. Reaction R00181. No gene is listed for this step.
2) IMP => Inosine. IMP + H2O <=> Inosine + Orthophosphate (R01126, EC 3.1.3.5). Catalysed by 5'-nucleotidase: L083_1041, L083_1198; 5'-nucleotidase: L083_2250; 5'/3'-nucleotidase: surE (L083_1745).
3) From the substrate of step 1: AMP => Adenosine. AMP + H2O <=> Adenosine + Orthophosphate (R00183, EC 3.1.3.5). Catalysed by 5'-nucleotidase: L083_1041, L083_1198; 5'-nucleotidase: L083_2250; 5'/3'-nucleotidase: surE.
4) Adenosine => Inosine. Adenosine + H2O <=> Inosine + Ammonia (R01560, EC 3.5.4.4). Catalysed by adenosine deaminase: add3 (L083_7519), L083_4318.
5) Inosine <=> Hypoxanthine. Inosine + Orthophosphate <=> Hypoxanthine + alpha-D-Ribose 1-phosphate (R01863, EC 2.4.2.1). Catalysed by purine-nucleoside phosphorylase: deoD (L083_7954).
6) Hypoxanthine => Xanthine. Hypoxanthine + NAD+ + H2O <=> Xanthine + NADH + H+ (R01768, EC 1.17.1.4). Catalysed by xanthine dehydrogenase YagR molybdenum-binding subunit: L083_3342, L083_6598; xanthine dehydrogenase YagS FAD-binding subunit: xdhB, L083_6599; xanthine dehydrogenase YagT iron-sulfur-binding subunit: L083_3340, L083_6600.
7) Xanthine => Urate. Reaction R02103 (L083_3342, L083_6598, xdhB, L083_6599, L083_3340, L083_6600), as in step 1 of reaction sequence 2.

## Reaction sequence 4
1) IMP => Xanthosine 5'-phosphate. IMP + NAD+ + H2O <=> Xanthosine 5'-phosphate + NADH + H+ (R01130, EC 1.1.1.205). Catalysed by IMP dehydrogenase: guaB (L083_1017), L083_1018.
2) Xanthosine 5'-phosphate => GMP. ATP + Xanthosine 5'-phosphate + Ammonia <=> AMP + Diphosphate + GMP (R01230, EC 6.3.5.2). Catalysed by GMP synthase (glutamine-hydrolysing): guaA (L083_1025). Alternatively: ATP + Xanthosine 5'-phosphate + L-Glutamine + H2O <=> AMP + Diphosphate + GMP + L-Glutamate (R01231, EC 6.3.5.2). Catalysed by GMP synthase (glutamine-hydrolysing): guaA.
3) GMP <=> GDP. ATP + GMP <=> ADP + GDP (R00332, EC 2.7.4.8). Catalysed by guanylate kinase: gmk (L083_5923).
4) GDP <=> GTP. ATP + GDP <=> ADP + GTP (R00330, EC 2.7.4.6). Catalysed by nucleoside-diphosphate kinase: ndk (L083_1510).

## Reaction sequence 5
1) IMP => N6-(1,2-Dicarboxyethyl)-AMP. GTP + IMP + L-Aspartate <=> GDP + Orthophosphate + N6-(1,2-Dicarboxyethyl)-AMP (R01135, EC 6.3.4.4). Catalysed by adenylosuccinate synthase: purA (L083_0124), L083_6284.
2) N6-(1,2-Dicarboxyethyl)-AMP => AMP. N6-(1,2-Dicarboxyethyl)-AMP <=> Fumarate + AMP (R01083, EC 4.3.2.2). Catalysed by adenylosuccinate lyase: purB.
3) AMP <=> ADP. ATP + AMP <=> 2 ADP (R00127, EC 2.7.4.3). Catalysed by adenylate kinase: adk (L083_0945), L083_5830.
4) ADP <=> ATP. ATP + NDP <=> ADP + Nucleoside triphosphate (R00331, EC 2.7.4.6). Catalysed by nucleoside-diphosphate kinase: ndk.

## Reaction sequence 6
1) ADP => dADP. dADP + Thioredoxin disulfide + H2O <=> Thioredoxin + ADP (R02017, EC 1.17.4.1). Catalysed by ribonucleoside-diphosphate reductase alpha chain: nrdE (L083_6728).
2) dADP <=> dATP. ATP + dADP <=> ADP + dATP (R01137, EC 2.7.4.6). Catalysed by nucleoside-diphosphate kinase: ndk.
3) New starting compound: GDP => dGDP. dGDP + Thioredoxin disulfide + H2O <=> GDP + Thioredoxin (R02019, EC 1.17.4.1). Catalysed by ribonucleoside-diphosphate reductase alpha chain: nrdE.
4) dGDP <=> dGTP. ATP + dGDP <=> ADP + dGTP (R01857, EC 2.7.4.6). Catalysed by nucleoside-diphosphate kinase: ndk.
5) New starting compound: CDP => dCDP. dCDP + Thioredoxin disulfide + H2O <=> Thioredoxin + CDP (R02024, EC 1.17.4.1). Catalysed by ribonucleoside-diphosphate reductase alpha chain: nrdE.
6) dCDP => dCTP. ATP + dCDP <=> ADP + dCTP (R02326, EC 2.7.4.6). Catalysed by nucleoside-diphosphate kinase: ndk.
7) New starting compound: UDP => dUDP. dUDP + Thioredoxin disulfide + H2O <=> Thioredoxin + UDP (R02018, EC 1.17.4.1). Catalysed by ribonucleoside-diphosphate reductase alpha chain: nrdE.
8) dUDP => dUTP. ATP + dUDP <=> ADP + dUTP (R02331, EC 2.7.4.6). Catalysed by nucleoside-diphosphate kinase: ndk.

## Reaction sequence 7 (genes listed for only part of it)
1) GMP => Guanosine. GMP + H2O <=> Guanosine + Orthophosphate (R01227, EC 3.1.3.5). Catalysed by 5'-nucleotidase: L083_1041, L083_1198; 5'-nucleotidase: L083_2250; 5'/3'-nucleotidase: surE.
2) Guanosine <=> Guanine. Guanosine + Orthophosphate <=> Guanine + alpha-D-Ribose 1-phosphate (R02147, EC 2.4.2.1). Catalysed by purine-nucleoside phosphorylase: deoD.
3) Guanine => Xanthine. Reaction R01676. No gene is listed for this step.
4) Xanthine => Urate. Reaction R02103 (L083_3342, L083_6598, xdhB, L083_6599, L083_3340, L083_6600), as in step 1 of reaction sequence 2.

## Further reactions
  D-Ribose 5-phosphate => 5-Phospho-alpha-D-ribose 1-diphosphate. ATP + D-Ribose 5-phosphate <=> AMP + 5-Phospho-alpha-D-ribose 1-diphosphate (R01049, EC 2.7.6.1). Catalysed by ribose-phosphate pyrophosphokinase: L083_7545, prs (L083_6319).
  1-(5'-Phosphoribosyl)-5-amino-4-imidazolecarboxamide <=> 5-Amino-4-imidazolecarboxyamide. 1-(5'-Phosphoribosyl)-5-amino-4-imidazolecarboxamide + Diphosphate <=> 5-Amino-4-imidazolecarboxyamide + 5-Phospho-alpha-D-ribose 1-diphosphate (R04378, EC 2.4.2.7). Catalysed by adenine phosphoribosyltransferase: apt (L083_0078), L083_1818, L083_6062.
  Hypoxanthine => IMP. IMP + Diphosphate <=> Hypoxanthine + 5-Phospho-alpha-D-ribose 1-diphosphate (R01132, EC 2.4.2.8). Catalysed by hypoxanthine phosphoribosyltransferase: L083_5093, hpt (L083_7889).
  Adenine <=> Deoxyadenosine. Deoxyadenosine + Orthophosphate <=> Adenine + 2-Deoxy-D-ribose 1-phosphate (R02557, EC 2.4.2.1). Catalysed by purine-nucleoside phosphorylase: deoD.
  dAMP <=> dADP. ATP + dAMP <=> ADP + dADP (R01547, EC 2.7.4.3). Catalysed by adenylate kinase: adk, L083_5830.
  dAMP <=> Deoxyadenosine. dAMP + H2O <=> Deoxyadenosine + Orthophosphate (R02088, EC 3.1.3.5). Catalysed by 5'-nucleotidase: L083_1041, L083_1198; 5'-nucleotidase: L083_2250; 5'/3'-nucleotidase: surE.
  Deoxyadenosine => Deoxyinosine. Deoxyadenosine + H2O <=> Deoxyinosine + Ammonia (R02556, EC 3.5.4.4). Catalysed by adenosine deaminase: add3, L083_4318.
  Deoxyinosine <=> Hypoxanthine. Deoxyinosine + Orthophosphate <=> Hypoxanthine + 2-Deoxy-D-ribose 1-phosphate (R02748, EC 2.4.2.1). Catalysed by purine-nucleoside phosphorylase: deoD.
  AMP <=> Adenine. AMP + Diphosphate <=> Adenine + 5-Phospho-alpha-D-ribose 1-diphosphate (R00190, EC 2.4.2.7). Catalysed by adenine phosphoribosyltransferase: apt, L083_1818, L083_6062.
  Adenosine <=> AMP. ATP + Adenosine <=> ADP + AMP (R00185, EC 2.7.1.20). Catalysed by adenosine kinase: L083_1821, L083_1887, L083_3031, adoK (L083_7141).
  Adenosine <=> Adenine. Adenosine + Orthophosphate <=> Adenine + alpha-D-Ribose 1-phosphate (R01561, EC 2.4.2.1). Catalysed by purine-nucleoside phosphorylase: deoD.
  Xanthine => Xanthosine 5'-phosphate. Xanthosine 5'-phosphate + Diphosphate <=> Xanthine + 5-Phospho-alpha-D-ribose 1-diphosphate (R02142, EC 2.4.2.8). Catalysed by hypoxanthine phosphoribosyltransferase: L083_5093, hpt.
  Xanthosine 5'-phosphate => Xanthosine. Xanthosine 5'-phosphate + H2O <=> Xanthosine + Orthophosphate (R02719, EC 3.1.3.5). Catalysed by 5'-nucleotidase: L083_1041, L083_1198; 5'-nucleotidase: L083_2250; 5'/3'-nucleotidase: surE.
  Xanthosine <=> Xanthine. Xanthosine + Orthophosphate <=> Xanthine + alpha-D-Ribose 1-phosphate (R02297, EC 2.4.2.1). Catalysed by purine-nucleoside phosphorylase: deoD.
  (S)-Allantoin <=> (R)(-)-Allantoin (R03925, EC 5.1.99.3). Catalysed by allantoin racemase: L083_1243.
  Urea => HCO3- + Ammonia. Urea + 2 H2O <=> HCO3- + 2 Ammonia (R13420, EC 3.5.1.5). Catalysed by urease subunit alpha: ureC (L083_6041); urease subunit beta: L083_6040; urease subunit gamma: L083_6039.
  Oxamate => Oxalate + Ammonia. Oxamate + H2O <=> Oxalate + Ammonia (R11617, EC 3.5.1.126). Catalysed by oxamate amidohydrolase: L083_5367.
  ADP => P1,P4-Bis(5'-adenosyl)tetraphosphate. ADP + ATP <=> Orthophosphate + P1,P4-Bis(5'-adenosyl)tetraphosphate (R00126, EC 2.7.7.53). Catalysed by ATP adenylyltransferase: L083_6078.
  ATP => 3',5'-Cyclic AMP. ATP <=> 3',5'-Cyclic AMP + Diphosphate (R00089, EC 4.6.1.1). Catalysed by adenylate cyclase: L083_6256.
  3',5'-Cyclic AMP => AMP. 3',5'-Cyclic AMP + H2O <=> AMP (R00191, EC 3.1.4.53). Catalysed by 3',5'-cyclic-AMP phosphodiesterase: L083_7579, L083_2299.
  Guanine => GMP. GMP + Diphosphate <=> Guanine + 5-Phospho-alpha-D-ribose 1-diphosphate (R01229, EC 2.4.2.8). Catalysed by hypoxanthine phosphoribosyltransferase: L083_5093, hpt.
  dGTP => dGMP. dGTP + H2O <=> dGMP + Diphosphate (R01855, EC 3.6.1.-). Catalysed by XTP/dITP diphosphohydrolase: L083_1281.
  dGMP <=> Deoxyguanosine. dGMP + H2O <=> Deoxyguanosine + Orthophosphate (R01968, EC 3.1.3.5). Catalysed by 5'-nucleotidase: L083_1041, L083_1198; 5'-nucleotidase: L083_2250; 5'/3'-nucleotidase: surE.
  dGMP <=> dGDP. ATP + dGMP <=> ADP + dGDP (R02090, EC 2.7.4.8). Catalysed by guanylate kinase: gmk.
  N6-Succino-2-amino-2'-deoxyadenylate => dZMP. N6-Succino-2-amino-2'-deoxyadenylate <=> dZMP + Fumarate (R12851, EC 4.3.2.2). Catalysed by adenylosuccinate lyase: purB.
  dZMP => dZDP. dZMP + ATP <=> dZDP + ADP (R12852, EC 2.7.4.8). Catalysed by guanylate kinase: gmk.
  dZDP => dZTP. dZDP + ATP <=> dZTP + ADP (R12853, EC 2.7.4.6). Catalysed by nucleoside-diphosphate kinase: ndk.
  Deoxyguanosine <=> Guanine. Deoxyguanosine + Orthophosphate <=> Guanine + 2-Deoxy-D-ribose 1-phosphate (R01969, EC 2.4.2.1). Catalysed by purine-nucleoside phosphorylase: deoD.
  dGTP => Deoxyguanosine. dGTP + H2O <=> Deoxyguanosine + Triphosphate (R01856, EC 3.1.5.1). Catalysed by dGTPase: dgt (L083_1652), L083_6642.
  GTP => Guanosine 3'-diphosphate 5'-triphosphate. ATP + GTP <=> AMP + Guanosine 3'-diphosphate 5'-triphosphate (R00429, EC 2.7.6.5). Catalysed by GTP diphosphokinase / guanosine-3',5'-bis(diphosphate) 3'-diphosphatase: relA (L083_6061), relA (L083_1908); GTP pyrophosphokinase: L083_3676.
  Guanosine 3'-diphosphate 5'-triphosphate <=> Guanosine 3',5'-bis(diphosphate). Guanosine 3'-diphosphate 5'-triphosphate + H2O <=> Guanosine 3',5'-bis(diphosphate) + Orthophosphate (R03409, EC 3.6.1.11, 3.6.1.40). Catalysed by exopolyphosphatase / guanosine-5'-triphosphate,3'-diphosphate pyrophosphatase: L083_3510, L083_1093.
  Guanosine 3',5'-bis(diphosphate) <=> GDP. Guanosine 3',5'-bis(diphosphate) + H2O <=> GDP + Diphosphate (R00336, EC 3.1.7.2). Catalysed by GTP diphosphokinase / guanosine-3',5'-bis(diphosphate) 3'-diphosphatase: relA.
  GTP => 3',5'-Cyclic GMP. GTP <=> 3',5'-Cyclic GMP + Diphosphate (R00434, EC 4.6.1.1). Catalysed by adenylate cyclase: L083_6256.
  IDP <=> ITP. ATP + IDP <=> ADP + ITP (R00722, EC 2.7.4.6). Catalysed by nucleoside-diphosphate kinase: ndk.
  ITP => IMP. ITP + H2O <=> IMP + Diphosphate (R00720, EC 3.6.1.66). Catalysed by XTP/dITP diphosphohydrolase: L083_1281.
  alpha-D-Ribose 1-phosphate <=> D-Ribose 5-phosphate (R01057, EC 5.4.2.2). Catalysed by phosphoglucomutase: pgmA (L083_3824).
  XTP => Xanthosine 5'-phosphate. XTP + H2O <=> Xanthosine 5'-phosphate + Diphosphate (R02720, EC 3.6.1.66). Catalysed by XTP/dITP diphosphohydrolase: L083_1281.
  dIDP <=> dITP. ATP + dIDP <=> ADP + dITP (R03530, EC 2.7.4.6). Catalysed by nucleoside-diphosphate kinase: ndk.
  dITP => 2'-Deoxyinosine 5'-phosphate. dITP + H2O <=> 2'-Deoxyinosine 5'-phosphate + Diphosphate (R03531, EC 3.6.1.66). Catalysed by XTP/dITP diphosphohydrolase: L083_1281.
  2',3'-Cyclic AMP => 3'-AMP. 2',3'-Cyclic AMP + H2O <=> 3'-AMP (R03537, EC 3.1.4.16). Catalysed by 2',3'-cyclic-nucleotide 2'-phosphodiesterase / 3'-nucleotidase: cpdB (L083_1739).
  3'-AMP => Adenosine. 3'-AMP + H2O <=> Adenosine + Orthophosphate (R01562, EC 3.1.3.6). Catalysed by 2',3'-cyclic-nucleotide 2'-phosphodiesterase / 3'-nucleotidase: cpdB; 5'/3'-nucleotidase: surE.
  2',3'-Cyclic GMP => Guanosine 3'-phosphate. 2',3'-Cyclic GMP + H2O <=> Guanosine 3'-phosphate (R05135, EC 3.1.4.16). Catalysed by 2',3'-cyclic-nucleotide 2'-phosphodiesterase / 3'-nucleotidase: cpdB.
  Guanosine 3'-phosphate => Guanosine. Guanosine 3'-phosphate + H2O <=> Guanosine + Orthophosphate (R02148, EC 3.1.3.6). Catalysed by 2',3'-cyclic-nucleotide 2'-phosphodiesterase / 3'-nucleotidase: cpdB; 5'/3'-nucleotidase: surE.
  Sulfate => Adenylyl sulfate. ATP + Sulfate <=> Diphosphate + Adenylyl sulfate (R00529, EC 2.7.7.4). Catalysed by sulfate adenylyltransferase subunit 1: L083_7538; sulfate adenylyltransferase subunit 2: cysD (L083_7539); sulfate adenylyltransferase: sat1 (L083_1069).
  Adenylyl sulfate => P1,P4-Bis(5'-adenosyl)tetraphosphate. Adenylyl sulfate + ATP <=> Sulfate + P1,P4-Bis(5'-adenosyl)tetraphosphate (R01618, EC 2.7.7.53). Catalysed by ATP adenylyltransferase: L083_6078.

This pathway is Purine metabolism - Actinoplanes sp. N902-109.
KEGG pathway actn00230
Class: Metabolism > Nucleotide metabolism

## Modules complete in this genome
  De novo purine biosynthesis, PRPP + glutamine => IMP (M00048)
  Adenine ribonucleotide biosynthesis, IMP => ADP,ATP (M00049)
  Guanine ribonucleotide biosynthesis, IMP => GDP,GTP (M00050)
  PRPP biosynthesis, ribose-5P => PRPP (M00005)
  Purine degradation, xanthine => urea (M00546)
  Adenine ribonucleotide degradation, AMP => Urate (M00958)
